Cardiolipin Biosynthesis CL(i-13:0/14:0/15:0/19:0) (SMP0676200)

Organism: Rattus norvegicus
Category: Metabolite Pathway / Metabolic
Propagated by homology from SMP0231297

Summary:
Cardiolipin (CL) is an important component of the inner mitochondrial membrane where it constitutes about 20% of the total lipid composition. It is essential for the optimal function of numerous enzymes that are involved in mitochondrial energy metabolism (Wikipedia). Cardiolipin biosynthesis occurs mainly in the mitochondria, but there also exists an alternative synthesis route for CDP-diacylglycerol that takes place in the endoplasmic reticulum. This second route may supplement this pathway. All membrane-localized enzymes are coloured dark green in the image. First, dihydroxyacetone phosphate (or glycerone phosphate) from glycolysis is used by the cytosolic enzyme glycerol-3-phosphate dehydrogenase [NAD(+)] to synthesize sn-glycerol 3-phosphate. Second, the mitochondrial outer membrane enzyme glycerol-3-phosphate acyltransferase esterifies an acyl-group to the sn-1 position of sn-glycerol 3-phosphate to form 1-acyl-sn-glycerol 3-phosphate (lysophosphatidic acid or LPA). Third, the enzyme 1-acyl-sn-glycerol-3-phosphate acyltransferase converts LPA into phosphatidic acid (PA or 1,2-diacyl-sn-glycerol 3-phosphate) by esterifying an acyl-group to the sn-2 position of the glycerol backbone. PA is then transferred to the inner mitochondrial membrane to continue cardiolipin synthesis. Fourth, magnesium-dependent phosphatidate cytidylyltransferase catalyzes the conversion of PA into CDP-diacylglycerol. Fifth, CDP-diacylglycerol--glycerol-3-phosphate 3-phosphatidyltransferase synthesizes phosphatidylglycerophosphate (PGP). Sixth, phosphatidylglycerophosphatase and protein-tyrosine phosphatase dephosphorylates PGP to form phosphatidylglycerol (PG). Last, cardiolipin synthase catalyzes the synthesis of cardiolipin by transferring a phosphatidyl group from a second CDP-diacylglycerol to PG. It requires a divalent metal cation cofactor.

References:
PMID 15057822, PMID 22673903, PMID 15489334, PMID 15632090